Pentose and glucuronate interconversions in Lactobacillus paracasei Zhang
Subsystem of AGORA2 Lactobacillus paracasei Zhang, a genome-scale metabolic model of Lactobacillus paracasei Zhang, version 2.01. It holds 18 reactions and 24 genes.
Reactions are grouped by the subsystem they have in other AGORA2 strains.

1. arabinose-5-phosphate isomerase, EC 5.3.1.13
   D-ribulose 5-phosphate(2-) <-> D-Arabinose 5-phosphate  (cytoplasm)
   Genes: LCAZH_RS12795 or LCAZH_RS12605
   MetaNetX MNXR300

2. D-Arabinonate hydro-lyase
   D-Arabinonate <-> 2-Dehydro-3-deoxy-D-xylonate + H2O  (cytoplasm)
   Genes: WP_003573607.1

3. L-arabinitol:NADP oxidoreductase, EC 1.1.1.21
   L-arabinitol + NADP+ <-> L-arabinose + H+ + NADPH  (cytoplasm)
   Genes: LCAZH_RS01410
   MetaNetX MNXR757

4. L-arabinose isomerase, EC 5.3.1.4
   L-arabinose <-> L-Ribulose  (cytoplasm)
   Genes: LCAZH_RS01720 or WP_003659695.1 or WP_013245409.1
   MetaNetX MNXR5440

5. 2-dehydro-3-deoxygluconokinase, EC 2.7.1.178, 2.7.1.45
   2-Dehydro-3-deoxy-D-gluconate + ATP -> 2-Dehydro-3-deoxy-D-gluconate 6-phosphate + ADP + H+  (cytoplasm)
   Genes: LCAZH_RS12820 or LCAZH_RS01895 or LCAZH_RS03185

6. 2-deoxy-D-gluconate 3-dehydrogenase
   2-Dehydro-3-deoxy-D-gluconate + NAD+ <-> 2,5-Diketo-3-deoxy-D-gluconate + H+ + NADH  (cytoplasm)
   Genes: WP_003563502.1 or LCAZH_RS12610 or WP_003567943.1

7. 2-deoxy-D-gluconate 3-dehydrogenase
   2-Deoxy-D-gluconate + NAD+ <-> 3-Dehydro-2-deoxy-D-gluconate + H+ + NADH  (cytoplasm)
   Genes: WP_003567943.1 or WP_003563502.1 or LCAZH_RS12610

8. D ribose aldose ketose isomerase
   D-ribose <-> D-ribulose  (cytoplasm)
   Genes: LCAZH_RS00615
   MetaNetX MNXR71594

9. GDP-L-galactose phosphorylase
   phosphate + GDP-L-galactose <-> D-galactopyranose 1-phosphate + GDP + H+  (cytoplasm)
   Genes: WP_013245712.1

10. ATP:D-galacturonate 1-phosphotransferase
   ATP + D-Galacturonate <-> ADP + D-Galacturonate 1-phosphate  (cytoplasm)
   Genes: WP_003575382.1

11. glucuronate isomerase (D-glucuronate), EC 5.3.1.12
   D-glucuronate <-> D-Fructuronate  (cytoplasm)
   Genes: WP_003584409.1
   MetaNetX MNXR2849

12. glucuronate isomerase (D-galacturonate), EC 5.3.1.12
   D-Galacturonate <-> D-Tagaturonate  (cytoplasm)
   Genes: WP_003584409.1
   MetaNetX MNXR84894

13. L-ribulose-5-phosphate 3-epimerase
   L-Ribulose 5-phosphate <-> L-Xylulose 5-phosphate  (cytoplasm)
   Genes: 498216.5.1516_38.peg
   MetaNetX MNXR5347

14. L-ribulose-phosphate 4-epimerase, EC 5.1.3.4
   L-Ribulose 5-phosphate <-> D-xylulose 5-phosphate(2-)  (cytoplasm)
   Genes: LCAZH_RS12910 or WP_003568027.1
   MetaNetX MNXR4588

15. Rhamnulose-1-phosphate aldolase (xylulose-1-phosphate), EC 4.1.2.19
   L-Xylulose 1-phosphate -> Dihydroxyacetone phosphate + glycolaldehyde  (cytoplasm)
   Genes: LCAZH_RS01170
   MetaNetX MNXR55400

16. UDP galactose:undecaprenyl-phosphate galactose phosphotransferase
   Undecaprenyl phosphate + UDP-D-galactose(2-) <-> alpha-D-Galactosyl-diphosphoundecaprenol + UMP  (cytoplasm)
   Genes: LCAZH_RS09550

17. UDPglucoseNAD+ oxidoreductase, EC 1.1.1.22
   H2O + 2 NAD+ + UDPglucose <-> 3 H+ + 2 NADH + UDP-D-glucuronate  (cytoplasm)
   MetaNetX MNXR70030

18. xylose isomerase, EC 5.3.1.5
   aldehydo-D-xylose <-> D-xylulose  (cytoplasm)
   Genes: WP_003566494.1 or LCAZH_RS05385
   MetaNetX MNXR93714

Genes: LCAZH_RS12795, LCAZH_RS12605, WP_003573607.1, LCAZH_RS01410, LCAZH_RS01720, WP_003659695.1, WP_013245409.1, LCAZH_RS12820, LCAZH_RS01895, LCAZH_RS03185, WP_003563502.1, LCAZH_RS12610, WP_003567943.1, LCAZH_RS00615, WP_013245712.1, WP_003575382.1, WP_003584409.1, 498216.5.1516_38.peg, LCAZH_RS12910, WP_003568027.1, LCAZH_RS01170, LCAZH_RS09550, WP_003566494.1, LCAZH_RS05385